Pentose phosphate pathway in an organism or community that the file does not name
Subsystem of lane122s000605_bin.3.p (franciscozorrilla/soil_auxo), a genome-scale metabolic model of an organism or community that the file does not name. It holds 10 reactions and 11 genes.
The model file names no subsystems; reactions are grouped by the subsystem or pathway that their identifiers have in BiGG, VMH, KEGG or MetaCyc, so a group may be only a fragment of its pathway.

1. Glucose 6-phosphate dehydrogenase (G6PDH2r), EC 1.1.1.363, 1.1.1.49
   D-Glucose 6-phosphate + NADP+ <-> 6-phospho-D-glucono-1,5-lactone + H+ + NADPH  (cytosol)
   Genes: NODE_1118_length_2129_cov_2_474172_3 or NODE_184_length_5337_cov_1_871673_2

2. 6-phosphogluconolactonase (PGL), EC 3.1.1.31
   6-phospho-D-glucono-1,5-lactone + H2O -> 6-Phospho-D-gluconate + H+  (cytosol)
   Genes: NODE_1475_length_1762_cov_0_859941_3 or NODE_483_length_3594_cov_1_362525_3

3. 6-phosphogluconate dehydratase (EDD), EC 4.2.1.12
   6-Phospho-D-gluconate -> 2-Dehydro-3-deoxy-D-gluconate 6-phosphate + H2O  (cytosol)
   Genes: NODE_343_length_4227_cov_1_797831_1

4. 2-dehydro-3-deoxy-phosphogluconate aldolase (EDA), EC 4.1.2.14, 4.1.2.55
   2-Dehydro-3-deoxy-D-gluconate 6-phosphate -> Glyceraldehyde 3-phosphate + Pyruvate  (cytosol)

5. Transaldolase (TALA), EC 2.2.1.2
   Glyceraldehyde 3-phosphate + Sedoheptulose 7-phosphate <-> D-Erythrose 4-phosphate + D-Fructose 6-phosphate  (cytosol)

6. Transketolase (TKT2), EC 2.2.1.1
   D-Erythrose 4-phosphate + D-Xylulose 5-phosphate <-> D-Fructose 6-phosphate + Glyceraldehyde 3-phosphate  (cytosol)
   Genes: NODE_527_length_3467_cov_1_136873_4 or NODE_900_length_2436_cov_1_608309_1 or (NODE_527_length_3467_cov_1_136873_4 and NODE_527_length_3467_cov_1_136873_5)

7. Transketolase (TKT1), EC 2.2.1.1
   Alpha-D-Ribose 5-phosphate + D-Xylulose 5-phosphate <-> Glyceraldehyde 3-phosphate + Sedoheptulose 7-phosphate  (cytosol)
   Genes: NODE_527_length_3467_cov_1_136873_4 or NODE_900_length_2436_cov_1_608309_1 or (NODE_527_length_3467_cov_1_136873_4 and NODE_527_length_3467_cov_1_136873_5)

8. Phosphogluconate dehydrogenase (GND), EC 1.1.1.351, 1.1.1.44
   6-Phospho-D-gluconate + NADP+ -> CO2 + NADPH + D-Ribulose 5-phosphate  (cytosol)
   Genes: NODE_184_length_5337_cov_1_871673_3

9. Ribulose 5-phosphate 3-epimerase (RPE), EC 5.1.3.1
   D-Ribulose 5-phosphate <-> D-Xylulose 5-phosphate  (cytosol)
   Genes: NODE_451_length_3741_cov_2_571507_2

10. Ribose-5-phosphate isomerase (RPI), EC 5.3.1.6
   Alpha-D-Ribose 5-phosphate <-> D-Ribulose 5-phosphate  (cytosol)
   Genes: NODE_235_length_4892_cov_1_451921_4

Genes: NODE_343_length_4227_cov_1_797831_1, NODE_1118_length_2129_cov_2_474172_3, NODE_184_length_5337_cov_1_871673_2, NODE_184_length_5337_cov_1_871673_3, NODE_1475_length_1762_cov_0_859941_3, NODE_483_length_3594_cov_1_362525_3, NODE_451_length_3741_cov_2_571507_2, NODE_235_length_4892_cov_1_451921_4, NODE_527_length_3467_cov_1_136873_4, NODE_900_length_2436_cov_1_608309_1, NODE_527_length_3467_cov_1_136873_5